One subsystem of Roseburia_intestinalis_L1_82_kbase_refined (hzauzqy/Exogenous-Nutrients), a genome-scale metabolic model of Roseburia intestinalis: 53 reactions and 41 genes.

- N-Acetyl-D-glucosamine(anhydrous)N-Acetylmuramyl-tripeptide + H2O -> L-alanine-D-glutamate-meso-2,6-diaminoheptanedioate + N-Acetyl-D-glucosamine(anhydrous)N-Acetylmuramic acid in the cytosol. N-Acetyl-D-glucosamine(anhydrous)N-Acetylmuramyl-tripeptide amidase, encoded by Roseburia_intestinalis_L1-82.fna_assembly.RAST.CDS.3450 or Roseburia_intestinalis_L1-82.fna_assembly.RAST.CDS.4066 or Roseburia_intestinalis_L1-82.fna_assembly.RAST.CDS.599.
- 1,6-anhydrous-N-Acetylmuramyl-tripeptide + H2O -> L-alanine-D-glutamate-meso-2,6-diaminoheptanedioate + 1,6-anhydrous-N-Acetylmuramate in the cytosol. anhydrous-N-Acetylmuramyl-tripeptide amidase, encoded by Roseburia_intestinalis_L1-82.fna_assembly.RAST.CDS.4066 or Roseburia_intestinalis_L1-82.fna_assembly.RAST.CDS.3450 or Roseburia_intestinalis_L1-82.fna_assembly.RAST.CDS.599.
- 1,6-anhydrous-N-Acetylmuramyl-tetrapeptide + H2O -> L-alanine-D-glutamate-meso-2,6-diaminoheptanedioate-D-alanine + 1,6-anhydrous-N-Acetylmuramate in the cytosol. anhydrous-N-Acetylmuramyl-tetrapeptide amidase, encoded by Roseburia_intestinalis_L1-82.fna_assembly.RAST.CDS.4066 or Roseburia_intestinalis_L1-82.fna_assembly.RAST.CDS.3450 or Roseburia_intestinalis_L1-82.fna_assembly.RAST.CDS.599.
- N-Acetyl-beta-D-mannosaminyl-1,4-N-acetyl-D- glucosaminyldiphosphoundecaprenol + 45 CDPglycerol <-> 45 CMP + 45 H+ + Prenol-45n teichoic acid in the cytosol. CDP-glycerol polyglycerophosphate glycerophosphotransferase, encoded by Roseburia_intestinalis_L1-82.fna_assembly.RAST.CDS.814.
- 45 D-alanine + 45 ATP + Prenol-45n teichoic acid -> 45 AMP + 45 H2O + 45 Diphosphate + Prenol-45n teichoic acid-alanine substituted in the cytosol. D-alanine-polyphosphoribitol ligase, no gene assigned.
- Peptidoglycan polymer (n-1 subunits) + Prenol-45n teichoic acid-alanine substituted <-> glycerol teichoic acid (n=45), linked, D-ala substituted + Undecaprenyl phosphate in the cytosol. Teichoic acid D-alanine substituted export, encoded by (Roseburia_intestinalis_L1-82.fna_assembly.RAST.CDS.837 or Roseburia_intestinalis_L1-82.fna_assembly.RAST.CDS.816 or Roseburia_intestinalis_L1-82.fna_assembly.RAST.CDS.786) and (Roseburia_intestinalis_L1-82.fna_assembly.RAST.CDS.785 or Roseburia_intestinalis_L1-82.fna_assembly.RAST.CDS.836).
- UDP-N-acetyl-alpha-D-glucosamine(2-) + Undecaprenyl phosphate -> UMP + Undecaprenyl diphospho N-acetyl-glucosamine in the cytosol. UDP-N-acetylglucosamine:undecaprenylphosphate N-acetylglucosamine -1-phosphate transferase, no gene assigned.
- H2O + 30 UDP-N-acetyl-D-galactosamine(2-) + 30 UDPglucose <-> minor teichoic acid (acetylgalactosamine glucose phosphate, n=30) + 30 UDP + 30 UMP in the cytosol. Minor teichoic acid synthesis (n=30), no gene assigned.
- 45 UDP-N-acetyl-D-galactosamine(2-) + 45 UDP-D-glucuronate <-> 45 H+ + teichuronic acid (GlcA + GalNac, 45 repeating unit) + 45 UDP + 45 UMP in the cytosol. teichuronic acid n=45 unlinked GalNAc-GlcA repeated, encoded by Roseburia_intestinalis_L1-82.fna_assembly.RAST.CDS.839.
- UDP-N-acetylmuramoyl-L-alanyl-gamma-D-glutamyl-L-lysyl-D-alanyl-D-alanine + Undecaprenyl phosphate -> Undecaprenyl-diphospho-N-acetylmuramoyl-L-alanyl-gamma-D-glutamyl-L-lysyl-D-alanyl-D-alanine + UMP in the cytosol. phospho-N-acetylmuramoyl-pentapeptide-transferase (gamma-glutamate) (EC 2.7.8.13), encoded by Roseburia_intestinalis_L1-82.fna_assembly.RAST.CDS.1752.
- Undecaprenyl-diphospho-N-acetylmuramoyl-L-alanyl-gamma-D-glutamyl-L-lysyl-D-alanyl-D-alanine + UDP-N-acetyl-alpha-D-glucosamine(2-) -> H+ + Undecaprenyl-diphospho-N-acetylmuramoyl-(N-acetylglucosamine)-L-alanyl-gamma-D-glutamyl-L-lysyl-D-alanyl-D-alanine + UDP in the cytosol. UDP-N-acetylglucosamine-N-acetylmuramyl-(pentapeptide)pyrophosphoryl-undecaprenol N-acetylglucosamine transferase (EC 2.4.1.227), encoded by Roseburia_intestinalis_L1-82.fna_assembly.RAST.CDS.4042.
- ATP + Ammonium + Undecaprenyl-diphospho-N-acetylmuramoyl-(N-acetylglucosamine)-L-alanyl-gamma-D-glutamyl-L-lysyl-D-alanyl-D-alanine -> ADP + H+ + phosphate + Undecaprenyl-diphospho-N-acetylmuramoyl-(N-acetylglucosamine)-L-alanyl-D-isoglutaminyl-L-lysyl-D-alanyl-D-alanine in the cytosol. glutamine synthetase (uaaGgla) (EC 6.3.1.2, 6.3.5.-), encoded by Roseburia_intestinalis_L1-82.fna_assembly.RAST.CDS.3077.
- Undecaprenyl phosphate + UDP-N-acetylmuramoyl-L-alanyl-D-glutamyl-meso-2,6-diaminopimeloyl-D-alanyl-D-alanine -> Undecaprenyl-diphospho-N-acetylmuramoyl-L-alanyl-D-glutamyl-meso-2,6-diaminopimeloyl-D-alanyl-D-alanine + UMP in the cytosol. phospho-N-acetylmuramoyl-pentapeptide-transferase (meso-2,6-diaminopimelate) (EC 2.7.8.13), encoded by Roseburia_intestinalis_L1-82.fna_assembly.RAST.CDS.1752.
- UDP-N-acetyl-alpha-D-glucosamine(2-) + Undecaprenyl-diphospho-N-acetylmuramoyl-L-alanyl-D-glutamyl-meso-2,6-diaminopimeloyl-D-alanyl-D-alanine -> H+ + Undecaprenyl-diphospho-N-acetylmuramoyl-(N-acetylglucosamine)-L-ala-D-glu-meso-2,6-diaminopimeloyl-D-ala-D-ala + UDP in the cytosol. UDP-N-acetylglucosamine-N-acetylmuramyl-(pentapeptide)pyrophosphoryl-undecaprenol N-acetylglucosamine transferase (EC 2.4.1.227), encoded by Roseburia_intestinalis_L1-82.fna_assembly.RAST.CDS.4042.
- ATP + Ammonium + Undecaprenyl-diphospho-N-acetylmuramoyl-(N-acetylglucosamine)-L-ala-D-glu-meso-2,6-diaminopimeloyl-D-ala-D-ala -> ADP + H+ + phosphate + Undecaprenyl-diphospho-N-acetylmuramoyl-(N-acetylglucosamine)-L-alanyl-D-glutaminyl-meso-2,6-diaminopimeloyl-D-alanyl-D-alanine in the cytosol. glutamine synthetase (uaagmda) (EC 6.3.1.2), encoded by Roseburia_intestinalis_L1-82.fna_assembly.RAST.CDS.3077.
- Peptidoglycan polymer (n-1 subunits) + H+ + Undecaprenyl-diphospho-N-acetylmuramoyl-(N-acetylglucosamine)-L-ala-D-glu-meso-2,6-diaminopimeloyl-D-ala-D-ala -> Peptidoglycan polymer (n subunits) + CO2 + Undecaprenyl diphosphate in the cytosol. Peptidoglycan subunit synthesis, encoded by Roseburia_intestinalis_L1-82.fna_assembly.RAST.CDS.631 or Roseburia_intestinalis_L1-82.fna_assembly.RAST.CDS.249.
- H2O + Undecaprenyl diphosphate -> H+ + phosphate + Undecaprenyl phosphate in the cytosol. undecaprenyl-diphosphatase, encoded by Roseburia_intestinalis_L1-82.fna_assembly.RAST.CDS.2085 or Roseburia_intestinalis_L1-82.fna_assembly.RAST.CDS.2010.
- Peptidoglycan polymer (n-1 subunits) + Prenol-45n teichoic acid-glucose substituted <-> glycerol teichoic acid (n=45), linked, glucose substituted + Undecaprenyl phosphate in the cytosol. Teichoic acid glucose substituted export, encoded by (Roseburia_intestinalis_L1-82.fna_assembly.RAST.CDS.837 or Roseburia_intestinalis_L1-82.fna_assembly.RAST.CDS.816 or Roseburia_intestinalis_L1-82.fna_assembly.RAST.CDS.786) and (Roseburia_intestinalis_L1-82.fna_assembly.RAST.CDS.785 or Roseburia_intestinalis_L1-82.fna_assembly.RAST.CDS.836).
- Peptidoglycan polymer (n-1 subunits) + Prenol-45n teichoic acid <-> glycerol teichoic acid (n=45), linked, unsubstituted + Undecaprenyl phosphate in the cytosol. Teichoic acid unsubstituted export, encoded by (Roseburia_intestinalis_L1-82.fna_assembly.RAST.CDS.786 or Roseburia_intestinalis_L1-82.fna_assembly.RAST.CDS.816 or Roseburia_intestinalis_L1-82.fna_assembly.RAST.CDS.837) and (Roseburia_intestinalis_L1-82.fna_assembly.RAST.CDS.785 or Roseburia_intestinalis_L1-82.fna_assembly.RAST.CDS.836).
- Prenol-45n teichoic acid + 45 UDPglucose <-> 45 H+ + Prenol-45n teichoic acid-glucose substituted + 45 UDP in the cytosol. Polyglycerol-phosphate alpha-glucosyltransferase, no gene assigned.
- Acetyl-CoA + D-Glucosamine 1-phosphate -> N-Acetyl-D-glucosamine 1-phosphate + CoA + H+ in the cytosol. glucosamine-1-phosphate N-acetyltransferase (EC 2.3.1.157, 2.3.1.4), encoded by Roseburia_intestinalis_L1-82.fna_assembly.RAST.CDS.3625 and Roseburia_intestinalis_L1-82.fna_assembly.RAST.CDS.1892.
- ATP + Ammonium + Undecaprenyl-diphospho-N-acetylmuramoyl-(N-acetylglucosamine)-L-alanyl-D-glutamyl-L-lysyl-D-alanyl-D-alanine -> ADP + H+ + phosphate + Undecaprenyl-diphospho-N-acetylmuramoyl-(N-acetylglucosamine)-L-alanyl-D-glutaminyl-L-lysyl-D-alanyl-D-alanine in the cytosol. glutamine synthetase (uaaAgld) (EC 6.3.1.2), encoded by Roseburia_intestinalis_L1-82.fna_assembly.RAST.CDS.3077.
- 1,2-Diisoheptadecanoyl-sn-glycerol + UDPglucose <-> H+ + Monoglucosyl-1,2 diisoheptadecanoylglycerol + UDP in the cytosol. isoheptadecanoyl-UDP-glucosyltransferase (monoglucosyl), encoded by Roseburia_intestinalis_L1-82.fna_assembly.RAST.CDS.3508.
- Monoglucosyl-1,2 diisoheptadecanoylglycerol + UDPglucose <-> Diglucosyl-1,2 diisoheptadecanoylglycerol + H+ + UDP in the cytosol. isoheptadecanoyl-UDP-glucosyltransferase (diglucosyl), encoded by Roseburia_intestinalis_L1-82.fna_assembly.RAST.CDS.3508.
- 1,2-Diisopentadecanoyl-sn-glycerol + UDPglucose <-> H+ + Monoglucosyl-1,2 diisopentadecanoylglycerol + UDP in the cytosol. isopentadecanoyl-UDP-glucosyltransferase (monoglucosyl), encoded by Roseburia_intestinalis_L1-82.fna_assembly.RAST.CDS.3508.
- Monoglucosyl-1,2 diisopentadecanoylglycerol + UDPglucose <-> Diglucosyl-1,2 diisopentadecanoylglycerol + H+ + UDP in the cytosol. isopentadecanoyl-UDP-glucosyltransferase (diglucosyl), encoded by Roseburia_intestinalis_L1-82.fna_assembly.RAST.CDS.3508.
- 1,2-Diisotetradecanoyl-sn-glycerol + UDPglucose <-> H+ + Monoglucosyl-1,2 diisotetradecanoylglycerol + UDP in the cytosol. isotetradecanoyl-UDP-glucosyltransferase (monoglucosyl), encoded by Roseburia_intestinalis_L1-82.fna_assembly.RAST.CDS.3508.
- Monoglucosyl-1,2 diisotetradecanoylglycerol + UDPglucose <-> Diglucosyl-1,2 diisotetradecanoylglycerol + H+ + UDP in the cytosol. isotetradecanoyl-UDP-glucosyltransferase (diglucosyl), encoded by Roseburia_intestinalis_L1-82.fna_assembly.RAST.CDS.3508.
- 1,2-Diisohexadecanoyl-sn-glycerol + UDPglucose <-> H+ + Monoglucosyl-1,2 diisohexadecanoylglycerol + UDP in the cytosol. isohexadecanoyl-UDP-glucosyltransferase (monoglucosyl), encoded by Roseburia_intestinalis_L1-82.fna_assembly.RAST.CDS.3508.
- Monoglucosyl-1,2 diisohexadecanoylglycerol + UDPglucose <-> Diglucosyl-1,2 diisohexadecanoylglycerol + H+ + UDP in the cytosol. isohexadecanoyl-UDP-glucosyltransferase (diglucosyl), encoded by Roseburia_intestinalis_L1-82.fna_assembly.RAST.CDS.3508.
- H2O + two disacharide linked murein units, pentapeptide crosslinked tetrapeptide (A2pm->D-ala) (middle of chain) <-> D-alanine + two disacharide linked murein units, tetrapeptide corsslinked tetrapeptide (A2pm->D-ala) (middle of chain) in the cytosol. murein D,D-carboxypeptidase (murein5px4p) (periplasm), encoded by Roseburia_intestinalis_L1-82.fna_assembly.RAST.CDS.2042 or Roseburia_intestinalis_L1-82.fna_assembly.RAST.CDS.1056 or Roseburia_intestinalis_L1-82.fna_assembly.RAST.CDS.197 or Roseburia_intestinalis_L1-82.fna_assembly.RAST.CDS.2231 or Roseburia_intestinalis_L1-82.fna_assembly.RAST.CDS.2227 or Roseburia_intestinalis_L1-82.fna_assembly.RAST.CDS.4229 or Roseburia_intestinalis_L1-82.fna_assembly.RAST.CDS.348.
- H2O + two linked disacharide pentapeptide and tetrapeptide murein units (uncrosslinked, middle of chain) <-> D-alanine + two linked disacharide tetrapeptide murein units (uncrosslinked, middle of chain) in the cytosol. murein D,D-carboxypeptidase (murein5p4p) (periplasm), encoded by Roseburia_intestinalis_L1-82.fna_assembly.RAST.CDS.2042 or Roseburia_intestinalis_L1-82.fna_assembly.RAST.CDS.2227 or Roseburia_intestinalis_L1-82.fna_assembly.RAST.CDS.4229 or Roseburia_intestinalis_L1-82.fna_assembly.RAST.CDS.348 or Roseburia_intestinalis_L1-82.fna_assembly.RAST.CDS.2231 or Roseburia_intestinalis_L1-82.fna_assembly.RAST.CDS.197 or Roseburia_intestinalis_L1-82.fna_assembly.RAST.CDS.1056.
- 24 D-alanine + 24 ATP + Stearoyllipoteichoic acid (n=24), linked, unsubstituted -> 24 AMP + 24 H2O + 24 Diphosphate + Stearoyllipoteichoic acid (n=24), linked, D-alanine substituted in the cytosol. Stearoyl-lipoteichoic acid synthesis n=24 unlinked D-alanine substituted, no gene assigned.
- H2O + three disacharide linked murein units (tetrapeptide crosslinked tetrapeptide (A2pm->D-ala) & tetrapeptide corsslinked tetrapepti... <Preview truncated at 128 characters> <-> three disacharide linked murein units (tetrapeptide crosslinked tetrapeptide (A2pm->D-ala), one uncrosslinked tetrapaptide) (mid... <Preview truncated at 128 characters> in the cytosol. murein D,D-endopeptidase (murein4px4px4p) (periplasm), encoded by Roseburia_intestinalis_L1-82.fna_assembly.RAST.CDS.1056 or Roseburia_intestinalis_L1-82.fna_assembly.RAST.CDS.2231 or Roseburia_intestinalis_L1-82.fna_assembly.RAST.CDS.197 or Roseburia_intestinalis_L1-82.fna_assembly.RAST.CDS.348 or Roseburia_intestinalis_L1-82.fna_assembly.RAST.CDS.2227 or Roseburia_intestinalis_L1-82.fna_assembly.RAST.CDS.4229 or Roseburia_intestinalis_L1-82.fna_assembly.RAST.CDS.2042.
- 1,2-Diacyl-sn-glycerol (ditetradecanoyl, n-C14:0) + UDPglucose <-> H+ + Monoglucosyl-1,2 dimyristoylglycerol + UDP in the cytosol. Myristoyl-UDP-glucosyltransferase monoglucosyl, encoded by Roseburia_intestinalis_L1-82.fna_assembly.RAST.CDS.3508.
- Monoglucosyl-1,2 dimyristoylglycerol + UDPglucose <-> Diglucosyl-1,2 dimyristoylglycerol + H+ + UDP in the cytosol. Myristoyl-UDP-glucosyltransferase diglucosyl, encoded by Roseburia_intestinalis_L1-82.fna_assembly.RAST.CDS.3508.
- D-Glucosamine 1-phosphate <-> D-Glucosamine 6-phosphate in the cytosol. phosphoglucosamine mutase (EC 5.4.2.10), encoded by Roseburia_intestinalis_L1-82.fna_assembly.RAST.CDS.778 or Roseburia_intestinalis_L1-82.fna_assembly.RAST.CDS.3603 or Roseburia_intestinalis_L1-82.fna_assembly.RAST.CDS.1146.
- 1,2-Diacyl-sn-glycerol (dihexadecanoyl, n-C16:0) + UDPglucose <-> H+ + Monoglucosyl-1,2 dipalmitoylglycerol + UDP in the cytosol. Palmitoyl-UDP-glucosyltransferase monoglucosyl, encoded by Roseburia_intestinalis_L1-82.fna_assembly.RAST.CDS.3508.
- Monoglucosyl-1,2 dipalmitoylglycerol + UDPglucose <-> Diglucosyl-1,2 dipalmitoylglycerol + H+ + UDP in the cytosol. Palmitoyl-UDP-glucosyltransferase diglucosyl, encoded by Roseburia_intestinalis_L1-82.fna_assembly.RAST.CDS.3508.
- 1,2-Diacyl-sn-glycerol (dioctadecanoyl, n-C18:0) + UDPglucose -> H+ + Monoglucosyl-1,2 distearoylglycerol + UDP in the cytosol. Stearoyl-UDP-glucosyltransferase monoglucosyl, encoded by Roseburia_intestinalis_L1-82.fna_assembly.RAST.CDS.3508.
- Monoglucosyl-1,2 distearoylglycerol + UDPglucose -> Diglucosyl-1,2 distearoylglycerol + H+ + UDP in the cytosol. Stearoyl-UDP-glucosyltransferase diglucosyl, encoded by Roseburia_intestinalis_L1-82.fna_assembly.RAST.CDS.3508.
- 24 CDPglycerol + Diglucosyl-1,2 distearoylglycerol <-> 24 CMP + 24 H+ + Stearoyllipoteichoic acid (n=24), linked, unsubstituted in the cytosol. stearoyl-lipoteichoic acid synthesis (n=24), linked, unsubstituted, no gene assigned.
- Stearoyllipoteichoic acid (n=24), linked, unsubstituted + 24 UDPglucose <-> 24 H+ + Stearoyllipoteichoic acid (n=24), linked, glucose substituted + 24 UDP in the cytosol. Stearoyl-lipoteichoic acsd synthesis n=24 linked glucose substituted, no gene assigned.
- Stearoyllipoteichoic acid (n=24), linked, unsubstituted + 24 UDP-N-acetyl-alpha-D-glucosamine(2-) <-> 24 H+ + Stearoyllipoteichoic acid (n=24), linked, N-acetyl-D-glucosamine + 24 UDP in the cytosol. stearoyl-lipoteichoic acid synthesis (n=24), linked, N-acetylglucosamine substituted, no gene assigned.
- dTDP-4-dehydro-6-deoxy-alpha-D-glucose(2-) + L-glutamate -> 2-Oxoglutarate + dTDP-4-amino-4,6-dideoxy-D-galactose in the cytosol. dTDP-4-amino-4,6-dideoxy-D-glucose transaminase (EC 2.6.1.59), encoded by Roseburia_intestinalis_L1-82.fna_assembly.RAST.CDS.3842.
- dTDP-4-dehydro-6-deoxy-alpha-D-glucose(2-) -> dTDP-4-dehydro-6-deoxy-L-mannose(2-) in the cytosol. DTDP-4-Dehydrorhamnose 3, 5-Epimerase (EC 5.1.3.13), encoded by Roseburia_intestinalis_L1-82.fna_assembly.RAST.CDS.3447 or Roseburia_intestinalis_L1-82.fna_assembly.RAST.CDS.784.
- GDP-L-rhamnose + NADP+ <-> GDP-4-oxo-L-rhamnose + H+ + NADPH in the cytosol. dTDP-6-deoxy-L-mannose:NADP+ 4-oxidoreductase, encoded by Roseburia_intestinalis_L1-82.fna_assembly.RAST.CDS.780.
- D-Alanyl-D-alanine + ATP + UDP-N-acetylmuramoyl-L-alanyl-gamma-D-glutamyl-L-lysine <-> ADP + H+ + phosphate + UDP-N-acetylmuramoyl-L-alanyl-gamma-D-glutamyl-L-lysyl-D-alanyl-D-alanine in the cytosol. UDP-N-acetylmuramoyl-L-alanyl-D-glutamyl-L-lysine:alanyl-D-alanine, encoded by Roseburia_intestinalis_L1-82.fna_assembly.RAST.CDS.3517.
- H+ + NADPH + UDP-N-acetyl-3-O-(1-carboxyvinyl)-D-glucosamine -> NADP+ + UDP-N-acetylmuramate in the cytosol. UDP-N-acetylenolpyruvoylglucosamine reductase (EC 1.3.1.98), encoded by Roseburia_intestinalis_L1-82.fna_assembly.RAST.CDS.606.
- L-alanine + ATP + UDP-N-acetylmuramate -> ADP + H+ + phosphate + UDP-N-acetylmuramoyl-L-alanine in the cytosol. UDP-N-acetylmuramoyl-L-alanine synthetase (EC 6.3.2.8), encoded by Roseburia_intestinalis_L1-82.fna_assembly.RAST.CDS.3629.
- ATP + D-Glutamate + UDP-N-acetylmuramoyl-L-alanine -> ADP + H+ + phosphate + UDP-N-acetylmuramoyl-L-alanyl-D-glutamate in the cytosol. UDP-N-acetylmuramoyl-L-alanyl-D-glutamate synthetase (EC 6.3.2.9), encoded by Roseburia_intestinalis_L1-82.fna_assembly.RAST.CDS.1753 or Roseburia_intestinalis_L1-82.fna_assembly.RAST.CDS.3374.
- meso-2,6-Diaminoheptanedioate + ATP + UDP-N-acetylmuramoyl-L-alanyl-D-glutamate -> ADP + H+ + phosphate + UDP-N-acetylmuramoyl-L-alanyl-D-gamma-glutamyl-meso-2,6-diaminopimelate in the cytosol. UDP-N-acetylmuramoyl-L-alanyl-D-glutamyl-meso-2,6-diaminopimelate synthetase (EC 6.3.2.13), encoded by Roseburia_intestinalis_L1-82.fna_assembly.RAST.CDS.1483 or Roseburia_intestinalis_L1-82.fna_assembly.RAST.CDS.2821.
- D-Alanyl-D-alanine + ATP + UDP-N-acetylmuramoyl-L-alanyl-D-gamma-glutamyl-meso-2,6-diaminopimelate -> ADP + H+ + phosphate + UDP-N-acetylmuramoyl-L-alanyl-D-glutamyl-meso-2,6-diaminopimeloyl-D-alanyl-D-alanine in the cytosol. UDP-N-acetylmuramoyl-L-alanyl-D-glutamyl-meso-2,6-diaminopimeloyl-D-alanyl-D-alanine synthetase (EC 6.3.2.10), encoded by Roseburia_intestinalis_L1-82.fna_assembly.RAST.CDS.3517.

Genes: Roseburia_intestinalis_L1-82.fna_assembly.RAST.CDS.3450, Roseburia_intestinalis_L1-82.fna_assembly.RAST.CDS.4066, Roseburia_intestinalis_L1-82.fna_assembly.RAST.CDS.599, Roseburia_intestinalis_L1-82.fna_assembly.RAST.CDS.814, Roseburia_intestinalis_L1-82.fna_assembly.RAST.CDS.3625, Roseburia_intestinalis_L1-82.fna_assembly.RAST.CDS.1892, Roseburia_intestinalis_L1-82.fna_assembly.RAST.CDS.3077, Roseburia_intestinalis_L1-82.fna_assembly.RAST.CDS.3508, Roseburia_intestinalis_L1-82.fna_assembly.RAST.CDS.2042, Roseburia_intestinalis_L1-82.fna_assembly.RAST.CDS.1056, Roseburia_intestinalis_L1-82.fna_assembly.RAST.CDS.197, Roseburia_intestinalis_L1-82.fna_assembly.RAST.CDS.2231, Roseburia_intestinalis_L1-82.fna_assembly.RAST.CDS.2227, Roseburia_intestinalis_L1-82.fna_assembly.RAST.CDS.4229, Roseburia_intestinalis_L1-82.fna_assembly.RAST.CDS.348, Roseburia_intestinalis_L1-82.fna_assembly.RAST.CDS.1752, Roseburia_intestinalis_L1-82.fna_assembly.RAST.CDS.631, Roseburia_intestinalis_L1-82.fna_assembly.RAST.CDS.249, Roseburia_intestinalis_L1-82.fna_assembly.RAST.CDS.778, Roseburia_intestinalis_L1-82.fna_assembly.RAST.CDS.3603, Roseburia_intestinalis_L1-82.fna_assembly.RAST.CDS.1146, Roseburia_intestinalis_L1-82.fna_assembly.RAST.CDS.3842, Roseburia_intestinalis_L1-82.fna_assembly.RAST.CDS.3447, Roseburia_intestinalis_L1-82.fna_assembly.RAST.CDS.784, Roseburia_intestinalis_L1-82.fna_assembly.RAST.CDS.780, Roseburia_intestinalis_L1-82.fna_assembly.RAST.CDS.837, Roseburia_intestinalis_L1-82.fna_assembly.RAST.CDS.816, Roseburia_intestinalis_L1-82.fna_assembly.RAST.CDS.786, Roseburia_intestinalis_L1-82.fna_assembly.RAST.CDS.785, Roseburia_intestinalis_L1-82.fna_assembly.RAST.CDS.836, Roseburia_intestinalis_L1-82.fna_assembly.RAST.CDS.839, Roseburia_intestinalis_L1-82.fna_assembly.RAST.CDS.1483, Roseburia_intestinalis_L1-82.fna_assembly.RAST.CDS.2821, Roseburia_intestinalis_L1-82.fna_assembly.RAST.CDS.3517, Roseburia_intestinalis_L1-82.fna_assembly.RAST.CDS.4042, Roseburia_intestinalis_L1-82.fna_assembly.RAST.CDS.1753, Roseburia_intestinalis_L1-82.fna_assembly.RAST.CDS.3374, Roseburia_intestinalis_L1-82.fna_assembly.RAST.CDS.3629, Roseburia_intestinalis_L1-82.fna_assembly.RAST.CDS.606, Roseburia_intestinalis_L1-82.fna_assembly.RAST.CDS.2085, Roseburia_intestinalis_L1-82.fna_assembly.RAST.CDS.2010

Subsystem: Cell wall biosynthesis